One subsystem of SRR9220528.asm1 (Gibbons-Lab/2021_microbiome_course_data), a genome-scale metabolic model of an organism or community that the file does not name: 4 reactions and 2 genes.
The model file names no subsystems; reactions are grouped by the subsystem or pathway that their identifiers have in BiGG, VMH, KEGG or MetaCyc, so a group may be only a fragment of its pathway.

- Farnesyl diphosphate + 7 Isopentenyl diphosphate → All trans Decaprenyl diphosphate + 7 Diphosphate in the cytosol. Decaprenyl synthase (EC 2.5.1.91), encoded by k141_0_52 or k141_13_16.
- All trans Decaprenyl diphosphate + Isopentenyl diphosphate + H+ → Diphosphate + Undecaprenyl diphosphate in the cytosol. Undecaprenyl-diphosphate synthase, encoded by k141_0_52.
- Geranylgeranyl diphosphate + 7 Isopentenyl diphosphate + H+ → 7 Diphosphate + Undecaprenyl diphosphate in the cytosol. IPDPUDCT, encoded by k141_0_52.
- 2-C-methyl-D-erythritol 2,4-cyclodiphosphate + H+ → 1-hydroxy-2-methyl-2-(E)-butenyl 4-diphosphate + H2O in the cytosol. 2C-methyl-D-erythritol 2,4 cyclodiphosphate dehydratase, no gene assigned.

Genes: k141_0_52, k141_13_16

Subsystem: Polyprenyl Metabolism